Gut microbiome atlas model msp_0169: alpha-Linolenic acid metabolism
Organism: Roseburia sp. CAG:197 (metagenomic species pangenome msp_0169)
3 reactions.
The model file names no subsystems; reactions are grouped by the subsystem or pathway that their identifiers have in BiGG, VMH, KEGG or MetaCyc, so a group may be only a fragment of its pathway.

- H2O + trans-2-Enoyl-OPC8-CoA → 3-Hydroxy-OPC8-CoA in the cytosol. rxn07679 (EC 4.2.1.17, 4.2.1.74), no gene assigned.
- H2O + trans-2-Enoyl-OPC6-CoA → 3-Hydroxy-OPC6-CoA in the cytosol. rxn07683 (EC 4.2.1.17, 4.2.1.74), no gene assigned.
- H2O + trans-2-Enoyl-OPC4-CoA → 3-Hydroxy-OPC4-CoA in the cytosol. rxn07687 (EC 4.2.1.17, 4.2.1.74), no gene assigned.